2702.299 (emmamglass/Gardnerella_Pangenome): Citrate cycle (TCA cycle)
Organism: Gardnerella vaginalis
3 reactions and 2 genes.
The model file names no subsystems; reactions are grouped by the subsystem or pathway that their identifiers have in BiGG, VMH, KEGG or MetaCyc, so a group may be only a fragment of its pathway.
The model names genes by KEGG entries, such as lrt:LRI_0435. These are probably homologs, not this organism's own genes.

reaction | equation | compartment | EC | gene rule | PMID
rxn30643_c: Complex_II | Q + Succinate ⇌ Fumarate + QH2 | cytosol | 1.3.5.1 | lrt:LRI_0435 | -
rxn33856_c: Fumarate Hydratase | L-Malate ⇌ H2O + Fumarate | cytosol | 4.2.1.2 | lre:Lreu_1531 | -
rxn05815_c: (S)-Malate:(acceptor) oxidoreductase | L-Malate + A ⇌ Oxaloacetate + AH2 | cytosol | 1.1.5.4 | - | -

Genes: lrt:LRI_0435, lre:Lreu_1531